Limonene and pinene degradation in Pseudomonas stutzeri CCUG 29243
Subsystem of Path2Models BMID000000142115, a genome-scale metabolic model of Pseudomonas stutzeri CCUG 29243. It holds 3 reactions and 7 genes.
The model assigns no subsystems; reactions are grouped by the KEGG pathway of their KEGG reaction, so a group may be only a fragment of its pathway. Arrows are two-way because the pipeline did not curate directions.

1. Aldehyde:NAD+ oxidoreductase, EC 1.2.1.3
   H2O + perillyl aldehyde + NAD(+) <-> 2 H(+) + NADH(2-) + perillate  (intracellular)
   Genes: A458_01960 or A458_03050 or A458_10395

2. trans-2-Methyl-5-isopropylhexa-2,5-dienoyl-CoA hydro-lyase, EC 4.2.1.17
   3-Hydroxy-2,6-dimethyl-5-methylene-heptanoyl-CoA <-> trans-2-Methyl-5-isopropylhexa-2,5-dienoyl-CoA + H2O  (intracellular)
   Genes: A458_09075 or A458_09540 or A458_11210 or A458_12155

3. cis-2-Methyl-5-isopropylhexa-2,5-dienoyl-CoA hydro-lyase, EC 4.2.1.17
   3-Hydroxy-2,6-dimethyl-5-methylene-heptanoyl-CoA <-> cis-2-Methyl-5-isopropylhexa-2,5-dienoyl-CoA + H2O  (intracellular)
   Genes: A458_09075 or A458_09540 or A458_11210 or A458_12155